One subsystem of 1261636.0 (lanl/friendlyNets), a genome-scale metabolic model of Anaerostipes sp. 494a: 3 reactions and 3 genes.
The model file names no subsystems; reactions are grouped by the subsystem or pathway that their identifiers have in BiGG, VMH, KEGG or MetaCyc, so a group may be only a fragment of its pathway.

1. UDP-N-acetylmuramate:L-alanine ligase (ADP-forming), EC 6.3.2.8
   UDP-MurNAc + ATP + L-Alanine => UDP-N-acetylmuramoyl-L-alanine + ADP + Phosphate + H+  (cytosol)
   Genes: WP_075759687.1

2. UDP-N-acetylmuramoyl-L-alanine:D-glutamate ligase(ADP-forming), EC 6.3.2.9
   D-Glutamate + ATP + UDP-N-acetylmuramoyl-L-alanine => ADP + Phosphate + H+ + UDP-N-acetylmuramoyl-L-alanyl-D-glutamate  (cytosol)
   Genes: WP_075760267.1

3. glutamate racemase, EC 5.1.1.3
   L-Glutamate <=> D-Glutamate  (cytosol)
   Genes: WP_075759843.1

Genes: WP_075759687.1, WP_075760267.1, WP_075759843.1

Subsystem: D-Glutamine and D-glutamate metabolism